GCF_001421785 (apachecolab/GEM-Generation-Pipeline): Nucleotide Salvage Pathway
Organism: an organism or community that the file does not name
76 reactions and 57 genes.
The model file names no subsystems; reactions are grouped by the subsystem or pathway that their identifiers have in BiGG, VMH, KEGG or MetaCyc, so a group may be only a fragment of its pathway.

reaction | equation | compartment | EC | gene rule | PMID
Adenosine deaminase | Adenosine + H2O + H+ → Inosine + Ammonium | cytosol | 3.5.4.4 | WP_056422019.1 or WP_056426992.1 | -
Insosine kinase | ATP + Inosine → ADP + H+ + IMP | cytosol | 2.7.1.73 | - | -
Adenylate kinase | AMP + ATP ⇌ 2 ADP | cytosol | 2.7.4.3 | WP_056423617.1 | -
Adentylate kinase (GTP) | AMP + GTP ⇌ ADP + GDP | cytosol | 2.7.4.10, 2.7.4.4 | WP_056423617.1 | -
Adenylate cyclase | ATP → CAMP + Diphosphate | cytosol | 4.6.1.1 | WP_056421793.1 | -
3',5'-cyclic-nucleotide phosphodiesterase | CAMP + H2O → AMP + H+ | cytosol | 3.1.4.17, 3.1.4.53 | WP_056422695.1 | -
Adenosine kinase | Adenosine + ATP → ADP + AMP + H+ | cytosol | 2.7.1.20, 2.7.1.74 | WP_056423617.1 or WP_056428267.1 | -
ADPribose diphosphatase | ADPribose + H2O → AMP + 2 H+ + Alpha-D-Ribose 5-phosphate | cytosol | 3.6.1.13 | WP_056421527.1 | -
AMP nucleosidase | AMP + H2O → Adenine + Alpha-D-Ribose 5-phosphate | cytosol | 3.2.2.4 | WP_056425521.1 | -
Adenine deaminase | Adenine + H2O + H+ → Hypoxanthine + Ammonium | cytosol | 3.5.4.2 | WP_056426992.1 | -
Hypoxanthine dehydrogenase | H2O + Hypoxanthine + NAD+ → H+ + NADH + Xanthine | cytosol | 1.17.1.4 | WP_056421809.1 or WP_056422917.1 or WP_056423141.1 or WP_056423143.1 or WP_056425172.1 or (WP_056421808.1 and WP_056421809.1) or (WP_056421808.1 and WP_235523958.1) | -
Xanthine dehydrogenase | H2O + NAD+ + Xanthine → H+ + NADH + Urate | cytosol | 1.17.1.4 | WP_056421809.1 or WP_056422917.1 or WP_056423141.1 or WP_056423143.1 or WP_056425172.1 or (WP_056421808.1 and WP_056421809.1) or (WP_056421808.1 and WP_235523958.1) | -
Xanthine phosphoribosyltransferase | 5-Phospho-alpha-D-ribose 1-diphosphate + Xanthine → Diphosphate + Xanthosine 5'-phosphate | cytosol | 2.4.2.22, 2.4.2.8 | WP_056425467.1 | -
Hypoxanthine phosphoribosyltransferase (Hypoxanthine) | Hypoxanthine + 5-Phospho-alpha-D-ribose 1-diphosphate → IMP + Diphosphate | cytosol | 2.4.2.8 | WP_056425467.1 | -
Purine-nucleoside phosphorylase (Deoxyinosine) | Deoxyinosine + Phosphate ⇌ 2-Deoxy-D-ribose 1-phosphate + Hypoxanthine | cytosol | 2.4.2.1, 2.4.2.4 | - | -
Thymidine phosphorylase | Phosphate + Thymidine ⇌ 2-Deoxy-D-ribose 1-phosphate + Thymine | cytosol | 2.4.2.2, 2.4.2.4 | - | -
ATP amine hydrolysis (spontaneous) | ATP + H2O + H+ → ITP + Ammonium | cytosol | 3.5.4.17, 3.5.4.18 | none (spontaneous) | -
Adentylate kinase (ITP) | AMP + ITP ⇌ ADP + IDP | cytosol | - | WP_056423617.1 | -
Nucleoside triphosphate pyrophosphorylase (itp) | H2O + ITP → H+ + IMP + Diphosphate | cytosol | 3.6.1.-, 3.6.1.8, 3.6.1.9 | WP_056423933.1 | -
Cytosine deaminase | Cytosine + H2O + H+ → Ammonium + Uracil | cytosol | 3.5.4.1 | WP_056422019.1 | -
Cytidine deaminase | Cytidine + H2O + H+ → Ammonium + Uridine | cytosol | 3.5.4.5 | WP_056424443.1 | -
Cytidylate kinase (CMP) | ATP + CMP ⇌ ADP + CDP | cytosol | 2.7.4.14, 2.7.4.25 | WP_056425805.1 | -
Nucleoside-diphosphate kinase (ATP:CDP) | ATP + CDP ⇌ ADP + CTP | cytosol | 2.7.4.6 | WP_056424833.1 | -
Nucleoside-triphosphatase (CTP) | CTP + H2O → CDP + H+ + Phosphate | cytosol | 3.6.1.15, 3.6.1.5 | WP_056423932.1 | -
Ribonucleoside-diphosphate reductase (CDP) | CDP + Reduced thioredoxin → DCDP + H2O + Oxidized thioredoxin | cytosol | 1.17.4.1 | WP_056425489.1 or (WP_056428314.1 and WP_056428320.1) or (WP_056425489.1 and WP_056428314.1 and WP_056428320.1) or (WP_056428314.1 and WP_056428320.1 and WP_235523946.1) or (WP_056428314.1 and WP_056428320.1 and WP_235523949.1) | -
Cytidylate kinase (dCMP) | ATP + DCMP ⇌ ADP + DCDP | cytosol | 2.7.4.13, 2.7.4.14, 2.7.4.25 | WP_056425805.1 | -
Nucleoside-diphosphate kinase (ATP:dCDP) | ATP + DCDP ⇌ ADP + DCTP | cytosol | 2.7.4.6 | WP_056424833.1 | -
DCTP deaminase | DCTP + H2O + H+ → DUTP + Ammonium | cytosol | 3.5.4.13 | WP_056424441.1 | -
DUTP diphosphatase | DUTP + H2O → DUMP + H+ + Diphosphate | cytosol | 3.6.1.-, 3.6.1.23, 3.6.1.9 | WP_056428730.1 | -
Thymidylate synthase | DUMP + 5,10-Methylenetetrahydrofolate → 7,8-Dihydrofolate + DTMP | cytosol | 2.1.1.45 | WP_056422693.1 | -
DTMP kinase | ATP + DTMP ⇌ ADP + DTDP | cytosol | 2.7.4.12, 2.7.4.13, 2.7.4.9 | WP_056424770.1 | -
Nucleoside-diphosphate kinase (ATP:dTDP) | ATP + DTDP ⇌ ADP + DTTP | cytosol | 2.7.4.6 | WP_056424833.1 | -
Nucleoside triphosphate pyrophosphorylase (dttp) | DTTP + H2O → DTMP + H+ + Diphosphate | cytosol | 3.6.1.19, 3.6.1.9 | WP_056421534.1 or WP_056424790.1 | -
Uridylate kinase (dUMP) | ATP + DUMP ⇌ ADP + DUDP | cytosol | 2.7.4.13, 2.7.4.4, 2.7.4.9 | WP_056425917.1 | -
Nucleoside-diphosphate kinase (ATP:dUDP) | ATP + DUDP ⇌ ADP + DUTP | cytosol | 2.7.4.6 | WP_056424833.1 | -
Nucleoside triphosphate pyrophosphorylase (dctp) | DCTP + H2O → DCMP + H+ + Diphosphate | cytosol | 3.6.1.12, 3.6.1.65, 3.6.1.9 | WP_056424790.1 or WP_056425756.1 | -
Ribonucleoside-diphosphate reductase (CDP) (glutaredoxin) | CDP + Glutaredoxin (reduced) → DCDP + Glutaredoxin (oxidized) + H2O | cytosol | - | WP_056425751.1 or WP_056425853.1 | -
Nucleoside triphosphate pyrophosphorylase (ctp) | CTP + H2O → CMP + H+ + Diphosphate | cytosol | 3.6.1.65, 3.6.1.8, 3.6.1.9 | WP_056424790.1 or WP_056425756.1 | -
Deoxyadenosine deaminase | Deoxyadenosine + H2O + H+ → Deoxyinosine + Ammonium | cytosol | 3.5.4.4 | WP_056422019.1 or WP_056426992.1 | -
Deoxycytidine deaminase | Deoxycytidine + H2O + H+ → Deoxyuridine + Ammonium | cytosol | 3.5.4.5 | WP_056424443.1 | -
Deoxyuridine kinase (ATP:Deoxyuridine) | ATP + Deoxyuridine → ADP + DUMP + H+ | cytosol | 2.7.1.145, 2.7.1.21 | WP_056421785.1 | -
Diguanylate cyclase | 2 GTP → Cyclic diguanosine monophosphate + 2 Diphosphate | cytosol | - | WP_056421939.1 or WP_056422069.1 or WP_056423236.1 or WP_056423702.1 or WP_056425102.1 or WP_056427901.1 or WP_056428184.1 or WP_082441909.1 | -
GTP amine hydrolysis (spontaneous) | GTP + H2O + H+ → Ammonium + XTP | cytosol | - | none (spontaneous) | -
Nucleoside triphosphate pyrophosphorylase (xtp) | H2O + XTP → H+ + Diphosphate + Xanthosine 5'-phosphate | cytosol | 3.6.1.-, 3.6.1.66 | WP_056423933.1 | -
Guanylate cyclase | GTP → 3',5'-Cyclic GMP + Diphosphate | cytosol | 4.6.1.1, 4.6.1.2 | WP_056422069.1 or WP_056423236.1 or WP_056428184.1 or WP_082441846.1 | -
3',5'-cyclic-nucleotide phosphodiesterase | 3',5'-Cyclic GMP + H2O → GMP + H+ | cytosol | 3.1.4.17, 3.1.4.35 | WP_056423236.1 or WP_056425331.1 or WP_056428776.1 | -
Guanylate kinase (GMP:ATP) | ATP + GMP ⇌ ADP + GDP | cytosol | 2.7.4.8 | WP_056422256.1 | -
Guanine deaminase | Guanine + H2O + H+ → Ammonium + Xanthine | cytosol | 3.5.4.3 | WP_056427871.1 or WP_200911482.1 | -
Guanine phosphoribosyltransferase | Guanine + 5-Phospho-alpha-D-ribose 1-diphosphate → GMP + Diphosphate | cytosol | 2.4.2.22, 2.4.2.7, 2.4.2.8 | WP_056425467.1 | -
Linear diguanylate phosphodiesterase | 5-Phosphoguanylyl(3->5)guanosine + H2O → 2 GMP + H+ | cytosol | - | WP_056425331.1 | -
Nucleoside-diphosphate kinase (ATP:GDP) | ATP + GDP ⇌ ADP + GTP | cytosol | 2.7.4.6 | WP_056424833.1 | -
Nucleoside-diphosphate kinase (ATP:UDP) | ATP + UDP ⇌ ADP + UTP | cytosol | 2.7.4.6 | WP_056424833.1 | -
Nucleoside triphosphate pyrophosphorylase (utp) | H2O + UTP → H+ + Diphosphate + UMP | cytosol | 3.6.1.8, 3.6.1.9 | WP_056421534.1 or WP_056424790.1 | -
5'-nucleotidase (UMP) | H2O + UMP → Phosphate + Uridine | cytosol | 3.1.3.5 | - | -
UMP kinase | ATP + UMP ⇌ ADP + UDP | cytosol | 2.7.4.14, 2.7.4.22, 2.7.4.4 | WP_056424732.1 or WP_056425805.1 | -
Nicotinate-nucleotide adenylyltransferase | ATP + H+ + Nicotinate D-ribonucleotide ⇌ Deamino-NAD+ + Diphosphate | cytosol | 2.7.7.1, 2.7.7.18 | WP_056426422.1 | -
Nucleoside-triphosphatase (GTP) | GTP + H2O → GDP + H+ + Phosphate | cytosol | 3.6.1.15, 3.6.1.5, 3.6.5.1, 3.6.5.2, 3.6.5.3, 3.6.5.4, 3.6.5.5, 3.6.5.6 | WP_056423572.1 or WP_056424560.1 or (WP_056423572.1 and WP_056423574.1) | -
Nucleoside triphosphate pyrophosphorylase (gtp) | GTP + H2O → GMP + H+ + Diphosphate | cytosol | 3.6.1.-, 3.6.1.8, 3.6.1.9 | WP_056424790.1 or WP_056425756.1 | -
Nucleoside triphosphate pyrophosphorylase (atp) | ATP + H2O → AMP + H+ + Diphosphate | cytosol | 3.6.1.8, 3.6.1.9 | WP_056424790.1 | -
Ribonucleoside-diphosphate reductase (ADP) | ADP + Reduced thioredoxin → DADP + H2O + Oxidized thioredoxin | cytosol | 1.17.4.1 | WP_056425489.1 or (WP_056428314.1 and WP_056428320.1) or (WP_056425489.1 and WP_056428314.1 and WP_056428320.1) or (WP_056428314.1 and WP_056428320.1 and WP_235523946.1) or (WP_056428314.1 and WP_056428320.1 and WP_235523949.1) | -
Deoxyadenylate kinase | ATP + DAMP ⇌ ADP + DADP | cytosol | 2.7.4.11, 2.7.4.13, 2.7.4.3 | WP_056423617.1 | -
Nucleoside-diphosphate kinase (ATP:dADP) | ATP + DADP ⇌ ADP + DATP | cytosol | 2.7.4.6 | WP_056424833.1 | -
DATP amine hydrolysis (spontaneous) | DATP + H2O + H+ → DITP(4-) + Ammonium | cytosol | - | none (spontaneous) | -
Nucleoside triphosphate pyrophosphorylase (ditp) | DITP(4-) + H2O → DIMP C10H12N4O7P + H+ + Diphosphate | cytosol | 3.6.1.-, 3.6.1.66 | WP_056423933.1 | -
5'-nucleotidase (dIMP) | DIMP C10H12N4O7P + H2O → Deoxyinosine + Phosphate | cytosol | - | - | -
Nucleoside triphosphate pyrophosphorylase (datp) | DATP + H2O → DAMP + H+ + Diphosphate | cytosol | 3.6.1.19, 3.6.1.9 | WP_056424790.1 | -
Ribonucleoside-diphosphate reductase (ADP) (glutaredoxin) | ADP + Glutaredoxin (reduced) → DADP + Glutaredoxin (oxidized) + H2O | cytosol | - | WP_056425751.1 or WP_056425853.1 | -
Ribonucleoside-diphosphate reductase (GDP) | GDP + Reduced thioredoxin → DGDP + H2O + Oxidized thioredoxin | cytosol | 1.17.4.1 | WP_056425489.1 or (WP_056428314.1 and WP_056428320.1) or (WP_056425489.1 and WP_056428314.1 and WP_056428320.1) or (WP_056428314.1 and WP_056428320.1 and WP_235523946.1) or (WP_056428314.1 and WP_056428320.1 and WP_235523949.1) | -
Deoxyguanylate kinase (dGMP:ATP) | ATP + DGMP ⇌ ADP + DGDP | cytosol | 2.7.4.12, 2.7.4.13, 2.7.4.8 | WP_056422256.1 | -
Nucleoside-diphosphate kinase (ATP:dGDP) | ATP + DGDP ⇌ ADP + DGTP | cytosol | 2.7.4.6 | WP_056424833.1 | -
Nucleoside triphosphate pyrophosphorylase (dgtp) | DGTP + H2O → DGMP + H+ + Diphosphate | cytosol | 3.6.1.-, 3.6.1.19, 3.6.1.9 | WP_056424790.1 or WP_056425756.1 | -
Nucleoside triphosphate tripolyhydrolase | DGTP + H2O → Deoxyguanosine + Inorganic triphosphate | cytosol | 3.1.5.1 | WP_056423803.1 | -
Ribonucleoside-diphosphate reductase (GDP) (glutaredoxin) | GDP + Glutaredoxin (reduced) → DGDP + Glutaredoxin (oxidized) + H2O | cytosol | - | WP_056425751.1 or WP_056425853.1 | -
Ribonucleoside-diphosphate reductase (UDP) | Reduced thioredoxin + UDP → DUDP + H2O + Oxidized thioredoxin | cytosol | 1.17.4.1 | WP_056425489.1 or (WP_056428314.1 and WP_056428320.1) or (WP_056425489.1 and WP_056428314.1 and WP_056428320.1) or (WP_056428314.1 and WP_056428320.1 and WP_235523946.1) or (WP_056428314.1 and WP_056428320.1 and WP_235523949.1) | -
Ribonucleoside-diphosphate reductase (UDP) (glutaredoxin) | Glutaredoxin (reduced) + UDP → DUDP + Glutaredoxin (oxidized) + H2O | cytosol | - | WP_056425751.1 or WP_056425853.1 | -
Thymidine kinase (ATP:thymidine) | ATP + Thymidine → ADP + DTMP + H+ | cytosol | 2.7.1.145, 2.7.1.21 | WP_056421785.1 | -